Microcystis_aeruginosa_NIES-843_net_KBase_model (jackmeersman/ComputationalBiologyResearch): Geraniol degradation
Organism: Microcystis aeruginosa
3 reactions and 1 gene.
The model file names no subsystems; reactions are grouped by the subsystem or pathway that their identifiers have in BiGG, VMH, KEGG or MetaCyc, so a group may be only a fragment of its pathway.

reaction | equation | compartment | EC | gene rule | PMID
rxn07875 | H2O + NAD + Geranial <=> NADH + 2 H+ + Geranic acid | cytosol_0 | 1.2.1.-, 1.2.1.86 | kb|g.1551.peg.5653 | -
rxn07876 | H2O + NAD + (R)-(+)-Citronellal <=> NADH + 2 H+ + Citronellate | cytosol_0 | 1.2.1.- | kb|g.1551.peg.5653 | -
rxn07885 | H2O + NAD + (S)-(-)-Citronellal <=> NADH + 2 H+ + Citronellate | cytosol_0 | 1.2.1.- | kb|g.1551.peg.5653 | -